One subsystem of AGORA2 Escherichia coli O104 H4 str C236 11, a genome-scale metabolic model of Escherichia coli O104 H4 str C236 11, version 2.01: 18 reactions and 25 genes.

1. 5-Hydroxy-L-Tryptophan Decarboxy-Lyase, EC 4.1.1.28
   5-hydroxy-L-tryptophan + H+ -> CO2 + Serotonin  (cytosol)
   Genes: WP_001005579.1 or EUBG_RS01685

2. 5-Hydroxykynurenamine Decarboxy-Lyase, EC 4.1.1.28
   5-hydroxykynurenine + H+ -> 5-Hydroxykynurenamine + CO2  (cytosol)
   Genes: WP_001005579.1 or EUBG_RS01685

3. Acetyl Coenzyme A C-Acetyltransferase, EC 2.3.1.9
   2 Acetyl-CoA <-> Acetoacetyl-CoA + CoA  (cytosol)
   Genes: (EUBG_RS10460 or EUBG_RS02225) or (EUBG_RS02225 or EUBG_RS10460 or EUBG_RS07980 or WP_000656051.1 or WP_001206184.1)

4. anthranilate synthase, EC 4.1.3.27
   chorismate + L-glutamine -> anthranilate + L-glutamate + H+ + Pyruvate  (cytosol)
   Genes: 1048256.3.1890_2_5.peg or 1048256.3.1891_1.peg

5. anthranilate phosphoribosyltransferase, EC 2.4.2.18
   anthranilate + 5-Phospho-alpha-D-ribose 1-diphosphate -> Diphosphate + N-(5-Phospho-D-ribosyl)anthranilate  (cytosol)
   Genes: 1048256.3.1890_2_5.peg

6. phosphoribosylanthranilate isomerase, EC 5.3.1.24
   N-(5-Phospho-D-ribosyl)anthranilate <-> 1-(2-Carboxyphenylamino)-1-deoxy-D-ribulose 5-phosphate  (cytosol)
   Genes: 1048256.3.1889_9_6.peg

7. indole-3-glycerol-phosphate synthase, EC 4.1.1.48
   1-(2-Carboxyphenylamino)-1-deoxy-D-ribulose 5-phosphate + H+ -> C-(3-Indolyl)-glycerol 3-phosphate + CO2 + H2O  (cytosol)
   Genes: 1048256.3.1889_9_6.peg

8. tryptophan synthase (indoleglycerol phosphate), EC 4.2.1.20
   C-(3-Indolyl)-glycerol 3-phosphate + L-serine -> Glyceraldehyde 3-phosphate + H2O + L-tryptophan  (cytosol)
   Genes: 1048256.3.1887_10.peg or 1048256.3.1888_11.peg

9. (1S,2R)-1-C-(indol-3-yl)glycerol 3-phosphate, EC 4.2.1.20
   C-(3-Indolyl)-glycerol 3-phosphate <-> Glyceraldehyde 3-phosphate + Indole  (cytosol)
   Genes: (EUBG_RS16465 and EUBG_RS16460) or EUBG_RS21830

10. tryptophan synthase (indole), EC 4.2.1.122, 4.2.1.20
   Indole + L-serine -> H2O + L-tryptophan  (cytosol)
   Genes: (EUBG_RS16465 and EUBG_RS16460) or EUBG_RS21830

11. L-Tryptophan Decarboxy-Lyase, EC 4.1.1.28
   H+ + L-tryptophan -> CO2 + Tryptamine  (cytosol)
   Genes: WP_001005579.1 or EUBG_RS01685

12. Tryptophan 2-monooxygenase, EC 1.13.12.3
   O2 + L-tryptophan -> CO2 + H2O + Indole-3-acetamide  (cytosol)

13. Tryptophanase (L-tryptophan) irreversible
   H2O + L-tryptophan -> Indole + Ammonium + Pyruvate  (cytosol)

14. anthranilate synthase 2, EC 4.1.3.27
   chorismate + Ammonium -> anthranilate + H2O + H+ + Pyruvate  (cytosol)
   Genes: (EUBG_RS16445 and EUBG_RS16450) or (WP_000052202.1 or EUBG_RS21995)

15. 5-(2-Formylethyl)-4,6-dihydroxypicolinate: NADP+ Oxidoreductase
   5-(beta-Formylethyl)-4,6-dihydroxypicolinate + H2O + NADP+ <-> 5-(beta-Carboxyethyl)-4,6-dihydroxypicolinate + 2 H+ + NADPH  (cytosol)
   Genes: WP_001289162.1 or WP_000799956.1 or EUBG_RS04705

16. 5-(2-Formylethyl)-4,6-dihydroxypicolinate: NAD+ Oxidoreductase
   5-(beta-Formylethyl)-4,6-dihydroxypicolinate + H2O + NAD+ <-> 5-(beta-Carboxyethyl)-4,6-dihydroxypicolinate + 2 H+ + NADH  (cytosol)
   Genes: WP_001289162.1 or WP_000799956.1 or EUBG_RS04705

17. Catalase, EC 1.11.1.6
   2 3-hydroxyanthranilate + 4 O2 -> Cinnavalininate + 2 Hydrogen peroxide + 4 H+ + 2 superoxide  (cytosol)
   Genes: EUBG_RS01750 or EUBG_RS13820

18. Picolinic Acid Decarboxylase, EC 4.1.1.45
   cis,cis-2-amino-3-(3-oxoprop-1-enyl)but-2-enedioate + H+ -> 2-aminomuconate 6-semialdehyde(1-) + CO2  (cytosol)
   Genes: WP_001265681.1

Genes: WP_001005579.1, EUBG_RS01685, EUBG_RS10460, EUBG_RS02225, EUBG_RS07980, WP_000656051.1, WP_001206184.1, 1048256.3.1890_2_5.peg, 1048256.3.1891_1.peg, EUBG_RS16445, EUBG_RS16450, WP_000052202.1, EUBG_RS21995, WP_001289162.1, WP_000799956.1, EUBG_RS04705, EUBG_RS01750, EUBG_RS13820, 1048256.3.1889_9_6.peg, WP_001265681.1, 1048256.3.1887_10.peg, 1048256.3.1888_11.peg, EUBG_RS16465, EUBG_RS16460, EUBG_RS21830

Subsystem: Tryptophan metabolism